Pyrimidine metabolism in an organism or community that the file does not name
Subsystem of Skeletal Muscle ['T1(81436)'] (ACabbia/tissueModels-distance), a genome-scale metabolic model of an organism or community that the file does not name. It holds 6 reactions and 5 genes.
The model file names no subsystems; reactions are grouped by the subsystem or pathway that their identifiers have in BiGG, VMH, KEGG or MetaCyc, so a group may be only a fragment of its pathway.

- ATP(4-) + CMP(2-) ⇌ ADP(3-) + CDP(3-) in the nucleus. cytidylate kinase (CMP),nuclear (EC 2.7.4.14, 2.7.4.25), encoded by HGNC:18170.
- dCMP(2-) + H2O + H+ → dUMP(2-) + ammonium in the cytoplasm. dCMP deaminase (EC 3.5.4.12), encoded by HGNC:2710.
- ATP(4-) + 2'-deoxyuridine → ADP(3-) + dUMP(2-) + H+ in the mitochondrion. deoxyuridine kinase (ATP:Deoxyuridine), mitochondrial (EC 2.7.1.145, 2.7.1.21), encoded by HGNC:11831.
- dUTP + H2O → dUMP(2-) + H+ + diphosphate(3-) in the mitochondrion. dUTP diphosphatase (EC 3.6.1.-, 3.6.1.23, 3.6.1.9), encoded by HGNC:3078 or HGNC:6176.
- dUTP + H2O → dUMP(2-) + H+ + diphosphate(3-) in the nucleus. dUTP diphosphatase, nuclear (EC 3.6.1.-, 3.6.1.23, 3.6.1.9), encoded by HGNC:3078.
- ATP(4-) + thymidine → ADP(3-) + dTMP(2-) + H+ in the mitochondrion. thymidine kinase (ATP:thymidine) (EC 2.7.1.145, 2.7.1.21), encoded by HGNC:11831.